Path2Models BMID000000142785: Arginine and proline metabolism
Organism: Enterococcus faecium DO
28 reactions and 30 genes.
The model assigns no subsystems; reactions are grouped by the KEGG pathway of their KEGG reaction, so a group may be only a fragment of its pathway. Arrows are two-way because the pipeline did not curate directions.

- H(+) + L-glutamine zwitterion + ADP + phosphate <-> NH4(+) + ATP + L-glutamate in the intracellular. L-Glutamate:ammonia ligase (ADP-forming) (EC 6.3.1.2), encoded by HMPREF0351_10718 or HMPREF0351_11470 or MetaCyc_GAK_2752_MONOMER.
- H2O + NADP(+) + L-glutamate <-> H(+) + NH4(+) + 2-oxoglutarate + NADPH in the intracellular. L-Glutamate:NADP+ oxidoreductase (deaminating) (EC 1.4.1.13, 1.4.1.2, 1.4.1.3, 1.4.1.4), encoded by HMPREF0351_11739 or MetaCyc_GAK_1283_MONOMER.
- H2O + NAD(+) + L-glutamate <-> H(+) + NADH(2-) + NH4(+) + 2-oxoglutarate in the intracellular. L-glutamate:NAD+ oxidoreductase (deaminating) (EC 1.4.1.2, 1.4.1.3, 1.4.1.4), encoded by HMPREF0351_11739 or MetaCyc_GAK_1283_MONOMER.
- 2-oxoglutarate + N(2)-acetyl-L-ornithine zwitterion <-> 2-acetamido-5-oxopentanoate + L-glutamate in the intracellular. N2-Acetyl-L-ornithine:2-oxoglutarate aminotransferase (EC 2.6.1.11), no gene assigned.
- H(+) + N-acetyl-L-gamma-glutamyl phosphate(3-) + NADPH <-> 2-acetamido-5-oxopentanoate + NADP(+) + phosphate in the intracellular. N-acetyl-L-glutamate-5-semialdehyde:NADP+ 5-oxidoreductase (phosphrylating) (EC 1.2.1.38), encoded by MetaCyc_GAK_548_MONOMER.
- 2 H(+) + (S)-1-pyrroline-5-carboxylate + NADPH <-> L-proline + NADP(+) in the intracellular. L-Proline:NADP+ 5-oxidoreductase (EC 1.5.1.2), encoded by HMPREF0351_12587 or MetaCyc_GAK_1350_MONOMER.
- H(+) + H(+) + NADPH + 1-pyrroline-3-hydroxy-5-carboxylate <-> NADP(+) + trans-4-hydroxy-L-proline zwitterion in the intracellular. trans-4-Hydroxy-L-proline:NADP+ 5-oxidoreductase (EC 1.5.1.12, 1.5.1.2), encoded by HMPREF0351_12587.
- H(+) + H(+) + NADH(2-) + 1-pyrroline-3-hydroxy-5-carboxylate <-> NAD(+) + trans-4-hydroxy-L-proline zwitterion in the intracellular. trans-4-Hydroxy-L-proline:NAD+ 5-oxidoreductase (EC 1.5.1.12, 1.5.1.2), encoded by HMPREF0351_12587.
- H(+) + FADH2 + 1-pyrroline-3-hydroxy-5-carboxylate <-> trans-4-hydroxy-L-proline zwitterion + FAD in the intracellular. trans-4-Hydroxy-L-proline:(acceptor) oxidoreductase (EC 1.5.-.-, 1.5.1.12, 1.5.99.8), encoded by HMPREF0351_12587.
- H(+) + H(+) + NADH(2-) + (S)-1-pyrroline-5-carboxylate <-> L-proline + NAD(+) in the intracellular. L-Proline:NAD+ 5-oxidoreductase (EC 1.5.1.2, 1.5.99.8), encoded by HMPREF0351_12587.
- L-ornithinium(1+) <-> L-proline + NH4(+) in the intracellular. L-ornithine ammonia-lyase (cyclizing; L-proline-forming) (EC 4.3.1.12), encoded by HMPREF0351_12084.
- 2 H(+) + carbamoyl phosphate(2-) + ADP <-> CO(2) + NH4(+) + ATP in the intracellular. ATP:carbamate phosphotransferase (EC 2.7.2.2), encoded by HMPREF0351_11692 or MetaCyc_GAK_2109_MONOMER.
- 3 H(+) + carbamoyl phosphate(2-) + 2 ADP + phosphate <-> CO(2) + NH4(+) + H2O + 2 ATP in the intracellular. Carbon-dioxide:ammonia ligase (ADP-forming,carbamate-phosphorylating) (EC 6.3.4.16), encoded by HMPREF0351_11692.
- H2O + L-glutamine zwitterion <-> NH4(+) + L-glutamate in the intracellular. L-Glutamine amidohydrolase (EC 1.4.1.13, 1.4.7.1, 3.5.1.2, 3.5.1.38, 4.3.3.6, 6.3.5.4, 6.3.5.5), encoded by HMPREF0351_11470 or HMPREF0351_10718 or MetaCyc_GAK_2900_MONOMER or MetaCyc_GAK_2736_MONOMER or MetaCyc_GAK_1941_MONOMER or MetaCyc_GAK_1942_MONOMER or MetaCyc_GAK_1943_MONOMER or MetaCyc_GAK_2998_MONOMER.
- ATP + L-glutamate <-> L-gamma-glutamyl phosphate(2-) + ADP in the intracellular. ATP:L-glutamate 5-phosphotransferase (EC 2.7.2.11), encoded by HMPREF0351_12609 or MetaCyc_GAK_1440_MONOMER.
- H(+) + L-gamma-glutamyl phosphate(2-) + NADPH <-> L-glutamic 5-semialdehyde zwitterion + NADP(+) + phosphate in the intracellular. L-glutamate-5-semialdehyde:NADP+ 5-oxidoreductase (phosphorylating) (EC 1.2.1.41), encoded by HMPREF0351_12610 or MetaCyc_GAK_1439_MONOMER.
- H(+) + H2O + (S)-1-pyrroline-5-carboxylate <-> L-glutamic 5-semialdehyde zwitterion in the intracellular. R03314, no gene assigned.
- 4 H2O + 2 L-citrulline zwitterion + 2 nitric oxide + 3 NADP(+) <-> H(+) + 4 dioxygen + 3 NADPH + 2 L-argininium(1+) in the intracellular. L-Arginine,NADPH:oxygen oxidoreductase (nitric-oxide-forming) (EC 1.14.13.165, 1.14.13.39), encoded by HMPREF0351_11694.
- H2O + L-argininium(1+) <-> NH4(+) + L-citrulline zwitterion in the intracellular. L-Arginine iminohydrolase (EC 3.5.3.15, 3.5.3.6), encoded by HMPREF0351_11694 or MetaCyc_GAK_2106_MONOMER or MetaCyc_GAK_2107_MONOMER.
- H(+) + L-citrulline zwitterion + phosphate <-> L-ornithinium(1+) + carbamoyl phosphate(2-) in the intracellular. Carbamoyl-phosphate:L-ornithine carbamoyltransferase (EC 2.1.3.3), encoded by HMPREF0351_11693 or MetaCyc_GAK_2108_MONOMER.
- L-ornithinium(1+) + N-acetyl-L-glutamate(2-) <-> N(2)-acetyl-L-ornithine zwitterion + L-glutamate in the intracellular. N2-Acetyl-L-ornithine:L-glutamate N-acetyltransferase (EC 2.3.1.35), no gene assigned.
- H(+) + CoA + N-acetyl-L-glutamate(2-) <-> acetyl-CoA(4-) + L-glutamate in the intracellular. acetyl-CoA:L-glutamate N-acetyltransferase (EC 2.1.4.1, 2.3.1.1), encoded by MetaCyc_GAK_2138_MONOMER.
- H(+) + diphosphate(3-) + AMP + (N(omega)-L-arginino)succinate(1-) <-> L-citrulline zwitterion + ATP + L-aspartate(1-) in the intracellular. L-Citrulline:L-aspartate ligase (AMP-forming) (EC 6.3.4.5), no gene assigned.
- H2O + 4-guanidiniumylbutanamide(1+) <-> 4-guanidinobutanoic acid zwitterion + NH4(+) in the intracellular. 4-Guanidinobutanamide amidohydrolase (EC 3.5.1.4), encoded by HMPREF0351_11430.
- L-argininium(1+) + fumarate(2-) <-> (N(omega)-L-arginino)succinate(1-) in the intracellular. 2-(Nomega-L-arginino)succinate arginine-lyase (fumarate-forming) (EC 4.3.2.1), encoded by MetaCyc_GAK_1744_MONOMER.
- H(+) + AH2 + (S)-1-pyrroline-5-carboxylate <-> L-proline + an oxidized electron acceptor in the intracellular. L-proline:(acceptor) oxidoreductase (EC 1.5.99.8), encoded by HMPREF0351_12587.
- pyruvate + glyoxylate <-> D-4-hydroxy-2-oxoglutarate in the intracellular. D-4-Hydroxy-2-oxoglutarate glyoxylate-lyase (EC 4.1.1.3, 4.1.2.14, 4.1.3.16), encoded by HMPREF0351_10218.
- ATP + N-acetyl-L-glutamate(2-) <-> N-acetyl-L-gamma-glutamyl phosphate(3-) + ADP in the intracellular. ATP:N-acetyl-L-glutamate 5-phosphotransferase (EC 2.7.2.8), no gene assigned.